Path2Models BMID000000141417: Isoquinoline alkaloid biosynthesis
Organism: Chlorobium chlorochromatii (strain CaD3)
2 reactions and 2 genes.
The model assigns no subsystems; reactions are grouped by the KEGG pathway of their KEGG reaction, so a group may be only a fragment of its pathway. Arrows are two-way because the pipeline did not curate directions.

- 2-oxoglutarate + L-tyrosine zwitterion <=> 3-(4-hydroxyphenyl)pyruvate + L-glutamate in the intracellular. L-tyrosine:2-oxoglutarate aminotransferase (EC 2.6.1.1, 2.6.1.5, 2.6.1.57, 2.6.1.9), encoded by Cag_1440 or Cag_1086. KEGG R00734.
- H(+) + H2O + dioxygen + L-tyrosine zwitterion <=> H(+) + NH4(+) + 3-(4-hydroxyphenyl)pyruvate + hydrogen peroxide in the intracellular. L-Tyrosine:oxygen oxidoreductase (deaminating) (EC 1.4.3.2), encoded by Cag_1086 or Cag_1440. KEGG R00729.